AGORA 1.03 Agrobacterium tumefaciens F2: Thiamine metabolism
Organism: Agrobacterium tumefaciens F2
10 reactions and 10 genes.

1. 4-amino-5-hydroxymethyl-2-methylpyrimidine synthetase (AHMMPS)
   5-amino-1-(5-phospho-D-ribosyl)imidazole + H2O → 4-Amino-5-hydroxymethyl-2-methylpyrimidine + glycolaldehyde + 0.5 O2 + phosphate  (cytosol)
   Genes: g.23531.CDS.454

2. hydroxymethylpyrimidine kinase (ATP) (HMPK1), EC 2.7.1.49
   4-Amino-5-hydroxymethyl-2-methylpyrimidine + ATP → 4-Amino-2-methyl-5-phosphomethylpyrimidine + ADP + H+  (cytosol)
   Genes: 1050720.3.peg.4669

3. phosphomethylpyrimidine kinase (PMPK), EC 2.7.4.7
   4-Amino-2-methyl-5-phosphomethylpyrimidine + ATP → 2-Methyl-4-amino-5-hydroxymethylpyrimidine diphosphate + ADP  (cytosol)
   Genes: 1050720.3.peg.4669

4. thiamine-phosphate diphosphorylase (TMPPP), EC 2.5.1.3
   2-Methyl-4-amino-5-hydroxymethylpyrimidine diphosphate + 4-Methyl-5-(2-phosphoethyl)-thiazole + H+ → Diphosphate + Thiamin monophosphate  (cytosol)
   Genes: 1050720.3.peg.3166 or 1050720.3.peg.4670

5. 4-amino-2-methyl-5-phosphomethylpyrimidine synthetase (AMPMS2)
   5-amino-1-(5-phospho-D-ribosyl)imidazole + H2O + NAD+ → 4-Amino-2-methyl-5-phosphomethylpyrimidine + 2 Formate + 3 H+ + NADH  (cytosol)
   Genes: 1050720.3.peg.369

6. Glycine oxidase (GLYO)
   Glycine + O2 → Hydrogen peroxide + Iminoglycine  (cytosol)
   Genes: g.23531.CDS.317 or g.23531.CDS.887

7. GLYO1 (GLYO1i)
   Glycine + H2O + O2 → glyoxylate + Hydrogen peroxide + Ammonium  (cytosol)
   Genes: g.23531.CDS.887 or g.23531.CDS.317

8. hydroxyethylthiazole kinase (HETZK), EC 2.7.1.50
   4-Methyl-5-(2-hydroxyethyl)-thiazole + ATP → 4-Methyl-5-(2-phosphoethyl)-thiazole + ADP + H+  (cytosol)
   Genes: g.23531.CDS.4355

9. thiazole phosphate synthesis (THZPSN)
   ATP + L-cysteine + 1-deoxy-D-xylulose 5-phosphate + L-tyrosine → 4-Hydroxy-benzyl alcohol + 4-Methyl-5-(2-phosphoethyl)-thiazole + L-alanine + AMP + CO2 + H2O + H+ + Diphosphate  (cytosol)
   Genes: 1050720.3.peg.366

10. Thiamin Pyrophosphokinase (Ec 2.7.6.2) (TMDPK)
   ATP + Thiamin → AMP + H+ + Thiamine diphosphate  (cytosol)
   Genes: g.23531.CDS.688